AGORA 1.03 Staphylococcus epidermidis ATCC 12228: Propanoate metabolism
Organism: Staphylococcus epidermidis ATCC 12228
9 reactions and 10 genes.

1. 2-Hydroxybutyrate:NAD+ Oxidoreductase (2HBO), EC 1.1.1.27
   2-Hydroxybutyrate + NAD+ ⇌ 2-Oxobutanoate + H+ + NADH  (cytosol)
   Genes: g.165.peg.1199

2. 2-Oxobutanoate formate lyase (OBTFL), EC 2.3.1, 2.3.1.54
   2-Oxobutanoate + CoA → Formate + Propanoyl-CoA  (cytosol)
   Genes: g.165.peg.1326

3. Phosphate acetyltransferase (PTA2), EC 2.3.1.222, 2.3.1.8
   phosphate + Propanoyl-CoA → CoA + Propanoyl phosphate  (cytosol)
   Genes: g.165.peg.1181

4. Propionate kinase (PPAKr), EC 2.7.2.15
   ADP + Propanoyl phosphate ⇌ ATP + propionate  (cytosol)
   Genes: g.165.peg.583

5. S 2 Methyl 3 oxopropanoyl CoA pyruvate carboxyltransferase (PYRCT)
   (S)-methylmalonyl-CoA(5-) + pyruvate ⇌ Oxaloacetate + Propanoyl-CoA  (cytosol)
   Genes: g.165.peg.2420

6. Malonyl CoA pyruvate carboxytransferase (MALCOAPYRCT)
   Malonyl-CoA + pyruvate ⇌ Acetyl-CoA + Oxaloacetate  (cytosol)
   Genes: g.165.peg.2420

7. Acetoacetyl Coenzyme A:Acetate Coa-Transferase (AACOAT), EC 6.2.1.16
   acetoacetate + ATP + CoA → Acetoacetyl-CoA + AMP + Diphosphate  (cytosol)
   Genes: unknown gene and (g.165.peg.1890 or g.165.peg.1046 or g.165.peg.1654)

8. (S)-Methylmalonyl-CoA hydrolase (MMCOAH)
   H2O + (S)-methylmalonyl-CoA(5-) → Methylmalonate + CoA + H+  (cytosol)
   Genes: g.165.peg.276

9. 3-Oxopropanoate:NADP+ oxidoreductase (decarboxylating, CoA-acetylating) (MMSAD5)
   CoA + 3-oxopropanoate + NADP+ ⇌ H+ + Malonyl-CoA + NADPH  (cytosol)
   Genes: g.165.peg.116